The Consensus Genome-Scale Metabolic Model of Yeast (hongzhonglu/digital_cell_course): Phenylalanine, tyrosine and tryptophan biosynthesis
Organism: Saccharomyces cerevisiae S288C
21 reactions and 14 genes.

1. 2-deoxy-D-arabino-heptulosonate 7-phosphate synthetase (r_0020), EC 2.5.1.54
   D-erythrose 4-phosphate + H2O + phosphoenolpyruvate -> 7-phospho-2-dehydro-3-deoxy-D-arabino-heptonic acid + phosphate  (mitochondrion)
   Genes: ARO3 [YDR035W] or ARO4 [YBR249C]
   KEGG R01826; MetaNetX MNXR97218

2. 3-deoxy-D-arabino-heptulosonate 7-phosphate synthetase (r_0042), EC 2.5.1.54
   D-erythrose 4-phosphate + H2O + phosphoenolpyruvate -> 7-phospho-2-dehydro-3-deoxy-D-arabino-heptonic acid + phosphate  (cytoplasm)
   Genes: ARO4 [YBR249C] or ARO3 [YDR035W]
   Evidence: PMID 2880280
   KEGG R01826; MetaNetX MNXR97218

3. 3-dehydroquinate synthase (r_0040), EC 1.1.1.25, 2.5.1.19, 2.7.1.71, 4.2.1.10, 4.2.3.4
   7-phospho-2-dehydro-3-deoxy-D-arabino-heptonic acid -> 3-dehydroquinate + phosphate  (cytoplasm)
   Genes: ARO1 [YDR127W]
   Evidence: PMID 6355828
   KEGG R03083; MetaNetX MNXR97447

4. 3-dehydroquinate dehydratase (r_0039), EC 1.1.1.25, 2.5.1.19, 2.7.1.71, 4.2.1.10, 4.2.3.4
   3-dehydroquinate -> 3-dehydroshikimate + H2O  (cytoplasm)
   Genes: ARO1 [YDR127W]
   KEGG R03084; MetaNetX MNXR97449

5. shikimate dehydrogenase (r_0996), EC 1.1.1.25, 2.5.1.19, 2.7.1.71, 4.2.1.10, 4.2.3.4
   3-dehydroshikimate + H+ + NADPH -> NADP(+) + shikimate  (cytoplasm)
   Genes: ARO1 [YDR127W]
   Evidence: PMID 6355828
   KEGG R02413; MetaNetX MNXR104378

6. prephenate dehydrogenase (NADP) (r_0939), EC 1.3.1.13
   NADP(+) + prephenate -> 3-(4-hydroxyphenyl)pyruvate + CO2 + NADPH  (cytoplasm)
   Genes: TYR1 [YBR166C]
   Evidence: PMID 2697638
   KEGG R01730; MetaNetX MNXR103122

7. tyrosine transaminase (r_2119), EC 2.6.1.57, 2.6.1.7
   3-(4-hydroxyphenyl)pyruvate + L-alanine <-> L-tyrosine + pyruvate  (cytoplasm)
   Genes: ARO9 [YHR137W]
   Evidence: PMID 9491082, 9491083
   KEGG R00734; MetaNetX MNXR105000

8. phenylalanine transaminase (r_2117), EC 2.6.1.58, 2.6.1.7
   L-phenylalanine + pyruvate <-> keto-phenylpyruvate + L-alanine  (cytoplasm)
   Genes: ARO9 [YHR137W]
   Evidence: PMID 9491082, 9491083
   KEGG R00692; MetaNetX MNXR125716
   Note: MetaNetX ID curated (PR #220) | KEGG ID curated (PR #220)

9. phenylalanine transaminase (r_0851), EC 2.6.1.39, 2.6.1.57
   2-oxoglutarate + L-phenylalanine <-> keto-phenylpyruvate + L-glutamate  (cytoplasm)
   Genes: ARO8 [YGL202W]
   Evidence: PMID 9491082, 9491083
   KEGG R00694; MetaNetX MNXR126234
   Note: MetaNetX ID curated (PR #220)

10. tryptophan transaminase (r_2118), EC 2.6.1.57, 2.6.1.7
   keto-phenylpyruvate + L-tryptophan -> indole-3-pyruvate + L-phenylalanine  (cytoplasm)
   Genes: ARO9 [YHR137W]
   Evidence: PMID 9491082, 9491083
   KEGG R00684; MetaNetX MNXR104947

11. shikimate kinase (r_0997), EC 1.1.1.25, 2.5.1.19, 2.7.1.71, 4.2.1.10, 4.2.3.4
   ATP + shikimate -> 3-phosphoshikimic acid + ADP + H+  (cytoplasm)
   Genes: ARO1 [YDR127W]
   Evidence: PMID 6355828
   KEGG R02412; MetaNetX MNXR104379

12. 3-phosphoshikimate 1-carboxyvinyltransferase (r_0065), EC 1.1.1.25, 2.5.1.19, 2.7.1.71, 4.2.1.10, 4.2.3.4
   3-phosphoshikimic acid + phosphoenolpyruvate -> 5-O-(1-carboxyvinyl)-3-phosphoshikimic acid + phosphate  (cytoplasm)
   Genes: ARO1 [YDR127W]
   Evidence: PMID 6355828
   KEGG R03460; MetaNetX MNXR103226

13. chorismate synthase (r_0279), EC 4.2.3.5
   5-O-(1-carboxyvinyl)-3-phosphoshikimic acid -> chorismate + phosphate  (cytoplasm)
   Genes: ARO2 [YGL148W]
   Evidence: PMID 8971708
   KEGG R01714; MetaNetX MNXR96709

14. anthranilate synthase (r_0203), EC 4.1.3.27
   chorismate + L-glutamine -> anthranilate + H+ + L-glutamate + pyruvate  (cytoplasm)
   Genes: TRP2 [YER090W] and TRP3 [YKL211C]
   Evidence: PMID 8001582
   KEGG R00986; MetaNetX MNXR95843

15. anthranilate phosphoribosyltransferase (r_0202), EC 2.4.2.18
   anthranilate + PRPP -> diphosphate + N-(5-phospho-beta-D-ribosyl)anthranilate  (cytoplasm)
   Genes: TRP4 [YDR354W]
   KEGG R01073; MetaNetX MNXR95842

16. phosphoribosylanthranilate isomerase (r_0913), EC 5.3.1.24
   N-(5-phospho-beta-D-ribosyl)anthranilate -> 1-(2-carboxyphenylamino)-1-deoxy-D-ribulose 5-phosphate  (cytoplasm)
   Genes: TRP1 [YDR007W]
   Evidence: PMID 348687
   KEGG R03509; MetaNetX MNXR103156

17. indole-3-glycerol-phosphate synthase (r_0566), EC 4.1.1.48, 4.1.3.27
   1-(2-carboxyphenylamino)-1-deoxy-D-ribulose 5-phosphate + H+ -> 1-C-(indol-3-yl)glycerol 3-phosphate + CO2 + H2O  (cytoplasm)
   Genes: TRP3 [YKL211C]
   Evidence: PMID 6323449
   KEGG R03508; MetaNetX MNXR100814

18. tryptophan synthase (indoleglycerol phosphate) (r_1055), EC 4.2.1.20
   1-C-(indol-3-yl)glycerol 3-phosphate + L-serine -> glyceraldehyde 3-phosphate + H2O + L-tryptophan  (cytoplasm)
   Genes: TRP5 [YGL026C]
   Evidence: PMID 6342605
   MetaNetX MNXR132685

19. tryptophan transaminase (r_1056), EC 2.6.1.39, 2.6.1.57
   2-oxoglutarate + L-tryptophan -> indole-3-pyruvate + L-glutamate  (cytoplasm)
   Genes: ARO8 [YGL202W]
   Evidence: PMID 9491082, 9491083
   KEGG R00684; MetaNetX MNXR104947

20. chorismate mutase (r_0278), EC 5.4.99.5
   chorismate -> prephenate  (cytoplasm)
   Genes: ARO7 [YPR060C]
   Evidence: PMID 3027508
   KEGG R01715; MetaNetX MNXR96708

21. prephenate dehydratase (r_0938), EC 4.2.1.51
   H+ + prephenate -> CO2 + H2O + keto-phenylpyruvate  (cytoplasm)
   Genes: PHA2 [YNL316C]
   Evidence: PMID 7502583
   KEGG R01373; MetaNetX MNXR126086
   Note: MetaNetX ID curated (PR #220)

Genes: ARO3, ARO4, ARO1, TRP4, TRP2, TRP3, ARO7, ARO2, ARO8, TRP1, PHA2, TYR1, TRP5, ARO9